Burkholderia.gladioli_14_model (LanCong07/maize): Alanine and Aspartate Metabolism
Organism: Burkholderia gladioli
3 reactions and 1 gene.
The model file names no subsystems; reactions are grouped by the subsystem or pathway that their identifiers have in BiGG, VMH, KEGG or MetaCyc, so a group may be only a fragment of its pathway.

1. L-alanine transaminase, EC 2.6.1.2
   2-Oxoglutarate + L-Alanine <-> L-Glutamate + Pyruvate  (cytosol)

2. Asparagine synthetase, EC 6.3.1.1, 6.3.5.4
   L-Aspartate + ATP + Ammonium -> AMP + L-Asparagine + H+ + Diphosphate  (cytosol)

3. D-Amino acid dehydrogenase, EC 1.4.99.1
   D-Alanine + FAD + H2O -> FADH2 + Ammonium + Pyruvate  (cytosol)
   Genes: bin3_fa_71